A KEGG organism pathway
Organism: Zymomonas mobilis subsp. mobilis NCIMB 11163 (Prokaryotes > Bacteria > Alphaproteobacteria > Zymomonas)
Genes are placed on KEGG's reference pathway by orthology. The organism may not use every step.

[Interactions and regulation (reference wiring, genes placed by orthology)]
  Za10_1706 [MMAB] activates Cob(II)alamin by binding.

[Genes]
  Za10_1479: homocysteine S-methyltransferase [K00548; EC 2.1.1.13]
  Za10_1480: methionine synthase [K00548; EC 2.1.1.13]
  Za10_1706: ATP/cobalamin adenosyltransferase [K00798; EC 2.5.1.17]

Name of this pathway: Cobalamin transport and metabolism - Zymomonas mobilis subsp. mobilis NCIMB 11163
KEGG pathway zmn04980
Class: Organismal Systems > Digestive system
